One subsystem of AGORA2 Salmonella enterica subsp enterica serovar Enteritidis str 607307 2, a genome-scale metabolic model of Salmonella enterica subsp enterica serovar Enteritidis str 607307 2, version 2.01: 6 reactions and 4 genes.

1. L-ascorbate 6-phosphate lactonase, EC 3.1.1.-
   L-ascorbate-6-phosphate + Water -> 3-keto-L-gulonate-6-phosphate + proton  (cytosol)
   Genes: SEEE3072_RS29630
   MetaNetX MNXR68413

2. galactarate dehydratase, EC 4.2.1.42
   D-Galactarate -> 5-Dehydro-4-deoxy-D-glucarate + Water  (cytosol)
   Genes: SEEE3072_RS44325
   MetaNetX MNXR2498

3. 5-dehydro-4-deoxyglucarate aldolase, EC 4.1.2.20
   5-Dehydro-4-deoxy-D-glucarate -> 2-Hydroxy-3-oxopropanoate + Pyruvate  (cytosol)
   Genes: SEEE3072_RS44330
   MetaNetX MNXR2674

4. 2-dehydro-3-deoxyglucarate aldolase (EC 4.1.2.20)
   2-Hydroxy-3-oxopropanoate + Pyruvate <-> 2-Dehydro-3-deoxy-D-glucarate  (cytosol)
   Genes: SEEE3072_RS44330
   MetaNetX MNXR6097

5. glucarate dehydratase, EC 4.2.1.40
   D-glucarate(2-) -> 5-Dehydro-4-deoxy-D-glucarate + Water  (cytosol)
   Genes: SEEE3072_RS45765
   MetaNetX MNXR2675

6. D-glucarate hydro-lyase, EC 4.2.1.40
   D-glucarate(2-) -> 2-Dehydro-3-deoxy-D-glucarate + Water  (cytosol)
   Genes: SEEE3072_RS45765
   MetaNetX MNXR17798

Subsystem: Ascorbate and aldarate metabolism